A KEGG organism pathway
Organism: Erythrobacter sp. JK5 (Prokaryotes > Bacteria > Alphaproteobacteria > Erythrobacter) (part 3 of 6)
Projected from a reference pathway through KEGG orthologs, so not all of it need apply to this organism.

Reaction sequence 43:
9) Protoporphyrinogen IX <=> Protoporphyrin. Protoporphyrinogen IX + 3 Acceptor <=> Protoporphyrin + 3 Reduced acceptor (R12605, EC 1.3.99.-). Catalysed by protoporphyrinogen IX oxidase: KDC96_12975.
10) Protoporphyrin <=> Heme. Protoporphyrin + Fe2+ <=> Heme + 2 H+ (R00310, EC 4.98.1.1). Catalysed by protoporphyrin/coproporphyrin ferrochelatase: KDC96_10555.

Reaction sequence 44 (genes listed for only part of it):
1) CO2 + D-Ribulose 1,5-bisphosphate <=> 3-Phospho-D-glycerate. Reaction R00024. No gene is listed for this step.
2) 3-Phospho-D-glycerate <=> 3-Phospho-D-glyceroyl phosphate. Reaction R01512. No gene is listed for this step.
3) 3-Phospho-D-glyceroyl phosphate <=> D-Glyceraldehyde 3-phosphate. D-Glyceraldehyde 3-phosphate + Orthophosphate + NAD+ <=> 3-Phospho-D-glyceroyl phosphate + NADH + H+ (R01061, EC 1.2.1.12). Catalysed by glyceraldehyde 3-phosphate dehydrogenase (phosphorylating): gap (KDC96_05820).
4) D-Glyceraldehyde 3-phosphate <=> Glycerone phosphate (R01015, EC 5.3.1.1). Catalysed by triosephosphate isomerase (TIM): tpiA (KDC96_04530).
5) D-Glyceraldehyde 3-phosphate + Glycerone phosphate <=> D-Fructose 1,6-bisphosphate. D-Fructose 1,6-bisphosphate <=> Glycerone phosphate + D-Glyceraldehyde 3-phosphate (R01068, EC 4.1.2.13). Catalysed by fructose-bisphosphate aldolase, class I: KDC96_05775.
6) D-Fructose 1,6-bisphosphate <=> D-Fructose 6-phosphate. Reaction R00762. No gene is listed for this step.
7) D-Fructose 6-phosphate + D-Glyceraldehyde 3-phosphate <=> D-Erythrose 4-phosphate + D-Xylulose 5-phosphate. Reaction R01067 (tkt), as in step 1 of reaction sequence 18.
8) D-Erythrose 4-phosphate + Glycerone phosphate <=> Sedoheptulose 1,7-bisphosphate. Sedoheptulose 1,7-bisphosphate <=> Glycerone phosphate + D-Erythrose 4-phosphate (R01829, EC 4.1.2.13). Catalysed by fructose-bisphosphate aldolase, class I: KDC96_05775.
9) From the product of step 7: D-Erythrose 4-phosphate + D-Fructose 6-phosphate <=> Sedoheptulose 7-phosphate + D-Glyceraldehyde 3-phosphate. Reaction R08575 (fsa), as in step 2 of reaction sequence 18.
10) From the product of step 8: Sedoheptulose 1,7-bisphosphate <=> Sedoheptulose 7-phosphate. Reaction R01845. No gene is listed for this step.
11) Sedoheptulose 7-phosphate + D-Glyceraldehyde 3-phosphate <=> D-Ribose 5-phosphate + D-Xylulose 5-phosphate. Reaction R01641 (tkt), as in step 3 of reaction sequence 18.
12) D-Ribose 5-phosphate <=> D-Ribulose 5-phosphate. Reaction R01056 (KDC96_05385), as in step 5 of reaction sequence 18.
13) From the product of step 11: D-Xylulose 5-phosphate <=> D-Ribulose 5-phosphate. Reaction R01529 (KDC96_12410), as in step 4 of reaction sequence 18.
14) D-Ribulose 5-phosphate <=> D-Ribulose 1,5-bisphosphate. Reaction R01523. No gene is listed for this step.

Reaction sequence 45 (genes listed for only part of it):
1) GTP <=> 2,5-Diamino-6-(5-phospho-D-ribosylamino)pyrimidin-4(3H)-one. GTP + 4 H2O <=> Formate + 2,5-Diamino-6-(5-phospho-D-ribosylamino)pyrimidin-4(3H)-one + 2 Orthophosphate (R00425, EC 3.5.4.25). Catalysed by GTP cyclohydrolase II: ribA (KDC96_11925); 3,4-dihydroxy 2-butanone 4-phosphate synthase / GTP cyclohydrolase II: ribB (KDC96_05280).
2) 2,5-Diamino-6-(5-phospho-D-ribosylamino)pyrimidin-4(3H)-one <=> 5-Amino-6-(5'-phosphoribosylamino)uracil. 2,5-Diamino-6-(5-phospho-D-ribosylamino)pyrimidin-4(3H)-one + H2O <=> 5-Amino-6-(5'-phosphoribosylamino)uracil + Ammonia (R03459, EC 3.5.4.26). Catalysed by diaminohydroxyphosphoribosylaminopyrimidine deaminase / 5-amino-6-(5-phosphoribosylamino)uracil reductase: ribD (KDC96_09955).
3) 5-Amino-6-(5'-phosphoribosylamino)uracil <=> 5-Amino-6-(5'-phospho-D-ribitylamino)uracil. 5-Amino-6-(5'-phospho-D-ribitylamino)uracil + NADP+ <=> 5-Amino-6-(5'-phosphoribosylamino)uracil + NADPH + H+ (R03458, EC 1.1.1.193). Catalysed by diaminohydroxyphosphoribosylaminopyrimidine deaminase / 5-amino-6-(5-phosphoribosylamino)uracil reductase: ribD.
4) 5-Amino-6-(5'-phospho-D-ribitylamino)uracil <=> 5-Amino-6-(1-D-ribitylamino)uracil. Reaction R07280. No gene is listed for this step.
5) New starting compound: D-Ribulose 5-phosphate <=> L-3,4-Dihydroxybutan-2-one 4-phosphate. D-Ribulose 5-phosphate <=> L-3,4-Dihydroxybutan-2-one 4-phosphate + Formate (R07281, EC 4.1.99.12). Catalysed by 3,4-dihydroxy 2-butanone 4-phosphate synthase / GTP cyclohydrolase II: ribB.
6) 5-Amino-6-(1-D-ribitylamino)uracil + L-3,4-Dihydroxybutan-2-one 4-phosphate <=> 6,7-Dimethyl-8-(D-ribityl)lumazine. 5-Amino-6-(1-D-ribitylamino)uracil + L-3,4-Dihydroxybutan-2-one 4-phosphate <=> 6,7-Dimethyl-8-(D-ribityl)lumazine + 2 H2O + Orthophosphate (R04457, EC 2.5.1.78). Catalysed by 6,7-dimethyl-8-ribityllumazine synthase: KDC96_05285.
7) 6,7-Dimethyl-8-(D-ribityl)lumazine <=> Riboflavin. 2 6,7-Dimethyl-8-(D-ribityl)lumazine <=> Riboflavin + 5-Amino-6-(1-D-ribitylamino)uracil (R00066, EC 2.5.1.9). Catalysed by riboflavin synthase: KDC96_09960.
8) Riboflavin <=> FMN. ATP + Riboflavin <=> ADP + FMN (R00549, EC 2.7.1.26). Catalysed by riboflavin kinase / FMN adenylyltransferase: KDC96_13580.
9) FMN <=> FAD. ATP + FMN <=> Diphosphate + FAD (R00161, EC 2.7.7.2). Catalysed by riboflavin kinase / FMN adenylyltransferase: KDC96_13580.

Reaction sequence 46 (genes listed for only part of it):
1) 5-Phospho-alpha-D-ribose 1-diphosphate + L-Glutamine <=> 5-Phosphoribosylamine. 5-Phosphoribosylamine + Diphosphate + L-Glutamate <=> L-Glutamine + 5-Phospho-alpha-D-ribose 1-diphosphate + H2O (R01072, EC 2.4.2.14). Catalysed by amidophosphoribosyltransferase: KDC96_04000.
2) 5-Phosphoribosylamine <=> 5'-Phosphoribosylglycinamide. Reaction R04144. No gene is listed for this step.
3) 5'-Phosphoribosylglycinamide <=> 5'-Phosphoribosyl-N-formylglycinamide. 10-Formyltetrahydrofolate + 5'-Phosphoribosylglycinamide <=> Tetrahydrofolate + 5'-Phosphoribosyl-N-formylglycinamide (R04325, EC 2.1.2.2). Catalysed by phosphoribosylglycinamide formyltransferase 1: KDC96_02170. Alternatively: Formate + ATP + 5'-Phosphoribosylglycinamide <=> ADP + Orthophosphate + 5'-Phosphoribosyl-N-formylglycinamide (R06974, EC 6.3.1.21). Catalysed by phosphoribosylglycinamide formyltransferase 2: purT (KDC96_14725).
4) 5'-Phosphoribosyl-N-formylglycinamide <=> 2-(Formamido)-N1-(5'-phosphoribosyl)acetamidine. ATP + 5'-Phosphoribosyl-N-formylglycinamide + L-Glutamine + H2O <=> ADP + Orthophosphate + 2-(Formamido)-N1-(5'-phosphoribosyl)acetamidine + L-Glutamate (R04463, EC 6.3.5.3). Catalysed by phosphoribosylformylglycinamidine synthase subunit PurS: purS (KDC96_08165); phosphoribosylformylglycinamidine synthase subunit PurQ / glutaminase: purQ (KDC96_08170); phosphoribosylformylglycinamidine synthase subunit PurL: purL (KDC96_05480).
5) 2-(Formamido)-N1-(5'-phosphoribosyl)acetamidine <=> Aminoimidazole ribotide. ATP + 2-(Formamido)-N1-(5'-phosphoribosyl)acetamidine <=> ADP + Orthophosphate + Aminoimidazole ribotide (R04208, EC 6.3.3.1). Catalysed by phosphoribosylformylglycinamidine cyclo-ligase: KDC96_02175.
6) Aminoimidazole ribotide <=> 5-Carboxyamino-1-(5-phospho-D-ribosyl)imidazole. Reaction R07404. No gene is listed for this step.
7) 5-Carboxyamino-1-(5-phospho-D-ribosyl)imidazole <=> 1-(5-Phospho-D-ribosyl)-5-amino-4-imidazolecarboxylate (R07405, EC 5.4.99.18). Catalysed by 5-(carboxyamino)imidazole ribonucleotide mutase: purE (KDC96_13595).
8) 1-(5-Phospho-D-ribosyl)-5-amino-4-imidazolecarboxylate <=> 1-(5'-Phosphoribosyl)-5-amino-4-(N-succinocarboxamide)-imidazole. ATP + 1-(5-Phospho-D-ribosyl)-5-amino-4-imidazolecarboxylate + L-Aspartate <=> ADP + Orthophosphate + 1-(5'-Phosphoribosyl)-5-amino-4-(N-succinocarboxamide)-imidazole (R04591, EC 6.3.2.6). Catalysed by phosphoribosylaminoimidazole-succinocarboxamide synthase: KDC96_08150.
9) 1-(5'-Phosphoribosyl)-5-amino-4-(N-succinocarboxamide)-imidazole <=> 1-(5'-Phosphoribosyl)-5-amino-4-imidazolecarboxamide. 1-(5'-Phosphoribosyl)-5-amino-4-(N-succinocarboxamide)-imidazole <=> Fumarate + 1-(5'-Phosphoribosyl)-5-amino-4-imidazolecarboxamide (R04559, EC 4.3.2.2). Catalysed by adenylosuccinate lyase: KDC96_03465.
10) 1-(5'-Phosphoribosyl)-5-amino-4-imidazolecarboxamide <=> 1-(5'-Phosphoribosyl)-5-formamido-4-imidazolecarboxamide. Reaction R04560 or R06975. No gene is listed for this step.
11) 1-(5'-Phosphoribosyl)-5-formamido-4-imidazolecarboxamide <=> IMP. Reaction R01127. No gene is listed for this step.

Reaction sequence 47 (genes listed for only part of it):
1) alpha-D-Glucose <=> alpha-D-Glucose 6-phosphate. ATP + alpha-D-Glucose <=> ADP + alpha-D-Glucose 6-phosphate (R01786, EC 2.7.1.2). Catalysed by glucokinase: glk (KDC96_09640).
2) alpha-D-Glucose 6-phosphate <=> D-Fructose 6-phosphate. Reaction R13199 (pgi), as in step 9 of reaction sequence 42.
3) D-Fructose 6-phosphate <=> D-Fructose 1,6-bisphosphate. Reaction R00756 or R05805. No gene is listed for this step.
4) D-Fructose 1,6-bisphosphate <=> Glycerone phosphate + D-Glyceraldehyde 3-phosphate. Reaction R01068 (KDC96_05775), as in step 5 of reaction sequence 44.
5) Glycerone phosphate <=> D-Glyceraldehyde 3-phosphate. Reaction R01015 (tpiA), as in step 4 of reaction sequence 44.
6) D-Glyceraldehyde 3-phosphate <=> 3-Phospho-D-glyceroyl phosphate. Reaction R01061 (gap), as in step 3 of reaction sequence 44.
7) 3-Phospho-D-glyceroyl phosphate <=> 3-Phospho-D-glycerate. Reaction R01512. No gene is listed for this step.
8) 3-Phospho-D-glycerate <=> 2-Phospho-D-glycerate. 2-Phospho-D-glycerate <=> 3-Phospho-D-glycerate (R01518, EC 5.4.2.11). Catalysed by 2,3-bisphosphoglycerate-dependent phosphoglycerate mutase: gpmA (KDC96_13600).
9) 2-Phospho-D-glycerate <=> Phosphoenolpyruvate. 2-Phospho-D-glycerate <=> Phosphoenolpyruvate + H2O (R00658, EC 4.2.1.11). Catalysed by enolase 1/2/3: eno (KDC96_05300).
10) Phosphoenolpyruvate <=> Pyruvate. ATP + Pyruvate <=> ADP + Phosphoenolpyruvate (R00200, EC 2.7.1.40). Catalysed by pyruvate kinase: pyk (KDC96_14640).

Reaction sequence 48 (genes listed for only part of it):
1) L-Aspartate <=> 4-Phospho-L-aspartate. Reaction R00480 (KDC96_14710), as in step 1 of reaction sequence 6.
2) 4-Phospho-L-aspartate <=> L-Aspartate 4-semialdehyde. Reaction R02291 (KDC96_03610), as in step 2 of reaction sequence 6.
3) L-Aspartate 4-semialdehyde <=> L-Homoserine. Reaction R01773 (KDC96_14035), as in step 3 of reaction sequence 12. Alternatively: Reaction R01775 (KDC96_14035), as in step 3 of reaction sequence 12.
4) L-Homoserine <=> O-Succinyl-L-homoserine. Succinyl-CoA + L-Homoserine <=> CoA + O-Succinyl-L-homoserine (R01777, EC 2.3.1.46). Catalysed by homoserine O-acetyltransferase/O-succinyltransferase: KDC96_10620.
5) O-Succinyl-L-homoserine <=> L-Cystathionine. Reaction R03260. No gene is listed for this step.
6) From the product of step 3: L-Homoserine <=> O-Phospho-L-homoserine. Reaction R01771 (KDC96_09075), as in step 4 of reaction sequence 12.
7) O-Phospho-L-homoserine <=> L-Cystathionine. Reaction R13363. No gene is listed for this step.
8) L-Cystathionine <=> L-Homocysteine. L-Cystathionine + H2O <=> L-Homocysteine + Ammonia + Pyruvate (R01286, EC 4.4.1.13). Catalysed by cysteine-S-conjugate beta-lyase: metC (KDC96_08700).
9) L-Homocysteine <=> L-Methionine. 5-Methyltetrahydrofolate + L-Homocysteine <=> Tetrahydrofolate + L-Methionine (R00946, EC 2.1.1.13). Catalysed by 5-methyltetrahydrofolate--homocysteine methyltransferase: KDC96_16175, metH (KDC96_16180).

Reaction sequence 49 (genes listed for only part of it):
1) D-Glyceraldehyde 3-phosphate + Pyruvate <=> 1-Deoxy-D-xylulose 5-phosphate. Pyruvate + D-Glyceraldehyde 3-phosphate <=> 1-Deoxy-D-xylulose 5-phosphate + CO2 (R05636, EC 2.2.1.7). Catalysed by 1-deoxy-D-xylulose-5-phosphate synthase: dxs (KDC96_12380).
2) 1-Deoxy-D-xylulose 5-phosphate <=> 2-C-Methyl-D-erythritol 4-phosphate. 2-C-Methyl-D-erythritol 4-phosphate + NADP+ <=> 1-Deoxy-D-xylulose 5-phosphate + NADPH + H+ (R05688, EC 1.1.1.267). Catalysed by 1-deoxy-D-xylulose-5-phosphate reductoisomerase: dxr (KDC96_07265).
3) 2-C-Methyl-D-erythritol 4-phosphate <=> 4-(Cytidine 5'-diphospho)-2-C-methyl-D-erythritol. 2-C-Methyl-D-erythritol 4-phosphate + CTP <=> 4-(Cytidine 5'-diphospho)-2-C-methyl-D-erythritol + Diphosphate (R05633, EC 2.7.7.60). Catalysed by 2-C-methyl-D-erythritol 4-phosphate cytidylyltransferase / 2-C-methyl-D-erythritol 2,4-cyclodiphosphate synthase: KDC96_04690.
4) 4-(Cytidine 5'-diphospho)-2-C-methyl-D-erythritol <=> 2-Phospho-4-(cytidine 5'-diphospho)-2-C-methyl-D-erythritol. 4-(Cytidine 5'-diphospho)-2-C-methyl-D-erythritol + ATP <=> 2-Phospho-4-(cytidine 5'-diphospho)-2-C-methyl-D-erythritol + ADP (R05634, EC 2.7.1.148). Catalysed by 4-diphosphocytidyl-2-C-methyl-D-erythritol kinase: KDC96_04090.
5) 2-Phospho-4-(cytidine 5'-diphospho)-2-C-methyl-D-erythritol <=> 2-C-Methyl-D-erythritol 2,4-cyclodiphosphate. 2-Phospho-4-(cytidine 5'-diphospho)-2-C-methyl-D-erythritol <=> 2-C-Methyl-D-erythritol 2,4-cyclodiphosphate + CMP (R05637, EC 4.6.1.12). Catalysed by 2-C-methyl-D-erythritol 4-phosphate cytidylyltransferase / 2-C-methyl-D-erythritol 2,4-cyclodiphosphate synthase: KDC96_04690.
6) 2-C-Methyl-D-erythritol 2,4-cyclodiphosphate <=> 1-Hydroxy-2-methyl-2-butenyl 4-diphosphate. 2-C-Methyl-D-erythritol 2,4-cyclodiphosphate + 2 Reduced ferredoxin <=> 1-Hydroxy-2-methyl-2-butenyl 4-diphosphate + H2O + 2 Oxidized ferredoxin (R08689, EC 1.17.7.1). Catalysed by (E)-4-hydroxy-3-methylbut-2-enyl-diphosphate synthase: ispG (KDC96_15735). Alternatively: 1-Hydroxy-2-methyl-2-butenyl 4-diphosphate + H2O + Oxidized flavodoxin <=> 2-C-Methyl-D-erythritol 2,4-cyclodiphosphate + Reduced flavodoxin (R10859, EC 1.17.7.3). Catalysed by (E)-4-hydroxy-3-methylbut-2-enyl-diphosphate synthase: ispG.
7) 1-Hydroxy-2-methyl-2-butenyl 4-diphosphate <=> Isopentenyl diphosphate. 1-Hydroxy-2-methyl-2-butenyl 4-diphosphate + 2 Reduced ferredoxin + 2 H+ <=> Isopentenyl diphosphate + 2 Oxidized ferredoxin + H2O (R05884, EC 1.17.7.4). Catalysed by 4-hydroxy-3-methylbut-2-en-1-yl diphosphate reductase: ispH (KDC96_09070).
8) Isopentenyl diphosphate <=> Dimethylallyl diphosphate. Reaction R01123. No gene is listed for this step.

Reaction sequence 50 (genes listed for only part of it):
1) Malonyl-[acyl-carrier protein] <=> Malonyl-[acp] methyl ester. Reaction R09543. No gene is listed for this step.
2) Malonyl-[acp] methyl ester <=> 3-Ketoglutaryl-[acp] methyl ester. Malonyl-[acp] methyl ester + Malonyl-[acyl-carrier protein] <=> 3-Ketoglutaryl-[acp] methyl ester + CO2 + Acyl-carrier protein (R10115, EC 2.3.1.179, 2.3.1.41). Catalysed by 3-oxoacyl-[acyl-carrier-protein] synthase I: KDC96_04275; 3-oxoacyl-[acyl-carrier-protein] synthase II: fabF.
3) 3-Ketoglutaryl-[acp] methyl ester <=> 3-Hydroxyglutaryl-[acp] methyl ester. 3-Ketoglutaryl-[acp] methyl ester + NADPH + H+ <=> 3-Hydroxyglutaryl-[acp] methyl ester + NADP+ (R10116, EC 1.1.1.100). Catalysed by 3-oxoacyl-[acyl-carrier protein] reductase: KDC96_01085, KDC96_01625, fabG, KDC96_03870.
4) 3-Hydroxyglutaryl-[acp] methyl ester <=> Enoylglutaryl-[acp] methyl ester. 3-Hydroxyglutaryl-[acp] methyl ester <=> Enoylglutaryl-[acp] methyl ester + H2O (R10117, EC 4.2.1.59). Catalysed by 3-hydroxyacyl-[acyl-carrier-protein] dehydratase: fabZ.
5) Enoylglutaryl-[acp] methyl ester <=> Glutaryl-[acp] methyl ester. Enoylglutaryl-[acp] methyl ester + NADPH + H+ <=> Glutaryl-[acp] methyl ester + NADP+ (R10118, EC 1.3.1.10). Catalysed by enoyl-[acyl-carrier protein] reductase I: KDC96_04280, fabI.
6) Glutaryl-[acp] methyl ester <=> 3-Ketopimeloyl-[acp] methyl ester. Glutaryl-[acp] methyl ester + Malonyl-[acyl-carrier protein] <=> 3-Ketopimeloyl-[acp] methyl ester + CO2 + Acyl-carrier protein (R10119, EC 2.3.1.179, 2.3.1.41). Catalysed by 3-oxoacyl-[acyl-carrier-protein] synthase I: KDC96_04275; 3-oxoacyl-[acyl-carrier-protein] synthase II: fabF.
7) 3-Ketopimeloyl-[acp] methyl ester <=> 3-Hydroxypimeloyl-[acp] methyl ester. 3-Ketopimeloyl-[acp] methyl ester + NADPH + H+ <=> 3-Hydroxypimeloyl-[acp] methyl ester + NADP+ (R10120, EC 1.1.1.100). Catalysed by 3-oxoacyl-[acyl-carrier protein] reductase: KDC96_01085, KDC96_01625, fabG, KDC96_03870.
8) 3-Hydroxypimeloyl-[acp] methyl ester <=> Enoylpimeloyl-[acp] methyl ester. 3-Hydroxypimeloyl-[acp] methyl ester <=> Enoylpimeloyl-[acp] methyl ester + H2O (R10121, EC 4.2.1.59). Catalysed by 3-hydroxyacyl-[acyl-carrier-protein] dehydratase: fabZ.
9) Enoylpimeloyl-[acp] methyl ester <=> Pimeloyl-[acyl-carrier protein] methyl ester. Enoylpimeloyl-[acp] methyl ester + NADPH + H+ <=> Pimeloyl-[acyl-carrier protein] methyl ester + NADP+ (R10122, EC 1.3.1.10). Catalysed by enoyl-[acyl-carrier protein] reductase I: KDC96_04280, fabI.
10) Pimeloyl-[acyl-carrier protein] methyl ester <=> Pimeloyl-[acyl-carrier protein]. Reaction R09725. No gene is listed for this step.

Reaction sequence 51 (genes listed for only part of it):
1) L-Leucine <=> 4-Methyl-2-oxopentanoate. L-Leucine + 2-Oxoglutarate <=> 4-Methyl-2-oxopentanoate + L-Glutamate (R01090, EC 2.6.1.42). Catalysed by branched-chain amino acid aminotransferase: KDC96_02685, KDC96_04780.
2) 4-Methyl-2-oxopentanoate + Enzyme N6-(lipoyl)lysine => [Dihydrolipoyllysine-residue (2-methylpropanoyl)transferase] S-(3-methylbutanoyl)dihydrolipoyllysine. 4-Methyl-2-oxopentanoate + Thiamin diphosphate <=> 3-Methyl-1-hydroxybutyl-ThPP + CO2 (R07601, EC 1.2.4.4). Catalysed by 2-oxoisovalerate dehydrogenase E1 component subunit alpha: KDC96_05870; 2-oxoisovalerate dehydrogenase E1 component subunit beta: KDC96_05865. Then: 3-Methyl-1-hydroxybutyl-ThPP + Enzyme N6-(lipoyl)lysine <=> [Dihydrolipoyllysine-residue (2-methylpropanoyl)transferase] S-(3-methylbutanoyl)dihydrolipoyllysine + Thiamin diphosphate (R07602, EC 1.2.4.4). Catalysed by 2-oxoisovalerate dehydrogenase E1 component subunit alpha: KDC96_05870; 2-oxoisovalerate dehydrogenase E1 component subunit beta: KDC96_05865.
3) [Dihydrolipoyllysine-residue (2-methylpropanoyl)transferase] S-(3-methylbutanoyl)dihydrolipoyllysine <=> 3-Methylbutanoyl-CoA + Enzyme N6-(dihydrolipoyl)lysine. Reaction R04097. No gene is listed for this step.
4) Enzyme N6-(dihydrolipoyl)lysine <=> Enzyme N6-(lipoyl)lysine. Reaction R07618 (lpdA), as in step 6 of reaction sequence 3.
5) From the product of step 3: 3-Methylbutanoyl-CoA <=> 3-Methylcrotonyl-CoA. 3-Methylbutanoyl-CoA + FAD <=> 3-Methylcrotonyl-CoA + FADH2 (R04095, EC 1.3.8.4, 1.3.8.7). Catalysed by acyl-CoA dehydrogenase: KDC96_00290, KDC96_01080, KDC96_06840, KDC96_11060; isovaleryl-CoA dehydrogenase: KDC96_11750.
6) 3-Methylcrotonyl-CoA <=> 3-Methylglutaconyl-CoA. ATP + 3-Methylcrotonyl-CoA + HCO3- <=> ADP + Orthophosphate + 3-Methylglutaconyl-CoA (R04138, EC 6.4.1.4). Catalysed by 3-methylcrotonyl-CoA carboxylase alpha subunit: KDC96_00045; 3-methylcrotonyl-CoA carboxylase beta subunit: KDC96_11735.
7) 3-Methylglutaconyl-CoA <=> (S)-3-Hydroxy-3-methylglutaryl-CoA. Reaction R02085. No gene is listed for this step.
8) (S)-3-Hydroxy-3-methylglutaryl-CoA <=> Acetoacetate. (S)-3-Hydroxy-3-methylglutaryl-CoA <=> Acetyl-CoA + Acetoacetate (R01360, EC 4.1.3.4). Catalysed by hydroxymethylglutaryl-CoA lyase: KDC96_11125, KDC96_11370.

Reaction sequence 52:
1) L-Glutamine <=> Carbamoyl phosphate. 2 ATP + L-Glutamine + HCO3- + H2O <=> 2 ADP + Orthophosphate + L-Glutamate + Carbamoyl phosphate (R00575, EC 6.3.5.5). Catalysed by carbamoyl-phosphate synthase large subunit: carB (KDC96_05335); carbamoyl-phosphate synthase small subunit: carA (KDC96_05345).
2) Carbamoyl phosphate <=> N-Carbamoyl-L-aspartate. Carbamoyl phosphate + L-Aspartate <=> Orthophosphate + N-Carbamoyl-L-aspartate (R01397, EC 2.1.3.2). Catalysed by aspartate carbamoyltransferase catalytic subunit: KDC96_09555.
3) N-Carbamoyl-L-aspartate <=> (S)-Dihydroorotate. (S)-Dihydroorotate + H2O <=> N-Carbamoyl-L-aspartate (R01993, EC 3.5.2.3). Catalysed by dihydroorotase: pyrC (KDC96_07765), KDC96_09550.
4) (S)-Dihydroorotate <=> Orotate. (S)-Dihydroorotate + Quinone <=> Orotate + Hydroquinone (R01868, EC 1.3.5.2). Catalysed by dihydroorotate dehydrogenase: KDC96_12775.
5) Orotate + 5-Phospho-alpha-D-ribose 1-diphosphate <=> Orotidine 5'-phosphate. Orotidine 5'-phosphate + Diphosphate <=> Orotate + 5-Phospho-alpha-D-ribose 1-diphosphate (R01870, EC 2.4.2.10). Catalysed by orotate phosphoribosyltransferase: pyrE (KDC96_07900).
6) Orotidine 5'-phosphate <=> UMP. Orotidine 5'-phosphate <=> UMP + CO2 (R00965, EC 4.1.1.23). Catalysed by orotidine-5'-phosphate decarboxylase: pyrF (KDC96_03455).

Reaction sequence 53 (genes listed for only part of it):
1) Chorismate <=> 4-Hydroxybenzoate. Reaction R01302. No gene is listed for this step.
2) 4-Hydroxybenzoate + all-trans-Polyprenyl diphosphate <=> 4-Hydroxy-3-polyprenylbenzoate. all-trans-Polyprenyl diphosphate + 4-Hydroxybenzoate <=> 4-Hydroxy-3-polyprenylbenzoate + Diphosphate (R05000, EC 2.5.1.39). Catalysed by 4-hydroxybenzoate polyprenyltransferase: KDC96_07695.
3) 4-Hydroxy-3-polyprenylbenzoate <=> 2-Polyprenylphenol. Reaction R04985. No gene is listed for this step.
4) 2-Polyprenylphenol <=> 2-Polyprenyl-6-hydroxyphenol. Reaction R08768. No gene is listed for this step.
5) 2-Polyprenyl-6-hydroxyphenol <=> 2-Polyprenyl-6-methoxyphenol. 2-Polyprenyl-6-hydroxyphenol + S-Adenosyl-L-methionine <=> 2-Polyprenyl-6-methoxyphenol + S-Adenosyl-L-homocysteine (R08769, EC 2.1.1.222). Catalysed by 2-polyprenyl-6-hydroxyphenyl methylase / 3-demethylubiquinone-9 3-methyltransferase: ubiG (KDC96_14705).
6) 2-Polyprenyl-6-methoxyphenol <=> 2-Methoxy-6-all-trans-polyprenyl-1,4-benzoquinol. 2-Polyprenyl-6-methoxyphenol + Oxygen <=> 2-Methoxy-6-all-trans-polyprenyl-1,4-benzoquinol + H2O (R12658, EC 1.14.13.-). Catalysed by 2-octaprenyl-6-methoxyphenol hydroxylase: KDC96_01895.
7) 2-Methoxy-6-all-trans-polyprenyl-1,4-benzoquinol <=> 5-Methoxy-2-methyl-3-(all-trans-polyprenyl)benzene-1,4-diol. S-Adenosyl-L-methionine + 2-Methoxy-6-all-trans-polyprenyl-1,4-benzoquinol <=> S-Adenosyl-L-homocysteine + 5-Methoxy-2-methyl-3-(all-trans-polyprenyl)benzene-1,4-diol (R09737, EC 2.1.1.201). Catalysed by demethylmenaquinone methyltransferase / 2-methoxy-6-polyprenyl-1,4-benzoquinol methylase: KDC96_15520.
8) 5-Methoxy-2-methyl-3-(all-trans-polyprenyl)benzene-1,4-diol <=> 3-Demethylubiquinol. 5-Methoxy-2-methyl-3-(all-trans-polyprenyl)benzene-1,4-diol + Reduced acceptor + Oxygen <=> 3-Demethylubiquinol + Acceptor + H2O (R12067, EC 1.14.99.60). Catalysed by 3-demethoxyubiquinol 3-hydroxylase: KDC96_13220.
9) 3-Demethylubiquinol <=> Ubiquinol. S-Adenosyl-L-methionine + 3-Demethylubiquinol <=> S-Adenosyl-L-homocysteine + Ubiquinol (R12657, EC 2.1.1.64). Catalysed by 2-polyprenyl-6-hydroxyphenyl methylase / 3-demethylubiquinone-9 3-methyltransferase: ubiG.

Reaction sequence 54 (genes listed for only part of it):
1) L-Glutamyl-tRNA(Glu) <=> (S)-4-Amino-5-oxopentanoate. Reaction R04109. No gene is listed for this step.
2) (S)-4-Amino-5-oxopentanoate <=> 5-Aminolevulinate. Reaction R02272. No gene is listed for this step.
3) 5-Aminolevulinate <=> Porphobilinogen. Reaction R00036 (hemB), as in step 4 of reaction sequence 43.
4) Porphobilinogen <=> Hydroxymethylbilane. Reaction R00084 (hemC), as in step 5 of reaction sequence 43.
5) Hydroxymethylbilane <=> Uroporphyrinogen III. Reaction R03165 (KDC96_01885), as in step 6 of reaction sequence 43.
6) Uroporphyrinogen III <=> Precorrin 2. 2 S-Adenosyl-L-methionine + Uroporphyrinogen III <=> 2 S-Adenosyl-L-homocysteine + Precorrin 2 (R03194, EC 2.1.1.107). Catalysed by uroporphyrin-III C-methyltransferase / precorrin-2 dehydrogenase / sirohydrochlorin ferrochelatase: KDC96_08565; uroporphyrin-III C-methyltransferase: cobA (KDC96_08720).
7) Precorrin 2 <=> Sirohydrochlorin. Precorrin 2 + NAD+ <=> Sirohydrochlorin + NADH + H+ (R03947, EC 1.3.1.76). Catalysed by uroporphyrin-III C-methyltransferase / precorrin-2 dehydrogenase / sirohydrochlorin ferrochelatase: KDC96_08565.
8) Sirohydrochlorin <=> Siroheme. Siroheme + 2 H+ <=> Fe2+ + Sirohydrochlorin (R02864, EC 4.99.1.4). Catalysed by uroporphyrin-III C-methyltransferase / precorrin-2 dehydrogenase / sirohydrochlorin ferrochelatase: KDC96_08565.

Reaction sequence 55 (genes listed for only part of it):
1) L-Glutamate <=> N-Acetyl-L-glutamate. Reaction R00259 (argJ), as in step 1 of reaction sequence 14.
2) N-Acetyl-L-glutamate <=> N-Acetyl-L-glutamate 5-phosphate. Reaction R02649 (argB), as in step 2 of reaction sequence 14.
3) N-Acetyl-L-glutamate 5-phosphate <=> N-Acetyl-L-glutamate 5-semialdehyde. Reaction R03443 (argC), as in step 3 of reaction sequence 14.
4) N-Acetyl-L-glutamate 5-semialdehyde <=> N-Acetylornithine. Reaction R02283 (KDC96_14175), as in step 4 of reaction sequence 14.
5) N-Acetylornithine + Carbamoyl phosphate <=> N-Acetyl-L-citrulline. Reaction R07245. No gene is listed for this step.
6) N-Acetyl-L-citrulline <=> L-Citrulline. Reaction R09107. No gene is listed for this step.
7) L-Citrulline + L-Aspartate <=> N-(L-Arginino)succinate. ATP + L-Citrulline + L-Aspartate <=> AMP + Diphosphate + N-(L-Arginino)succinate (R01954, EC 6.3.4.5). Catalysed by argininosuccinate synthase: KDC96_03205.
8) N-(L-Arginino)succinate <=> L-Arginine + Fumarate. N-(L-Arginino)succinate <=> Fumarate + L-Arginine (R01086, EC 4.3.2.1). Catalysed by argininosuccinate lyase: argH (KDC96_08550).

Reaction sequence 56 (genes listed for only part of it):
1) Phenylacetic acid <=> Phenylacetyl-CoA. ATP + Phenylacetic acid + CoA <=> AMP + Diphosphate + Phenylacetyl-CoA (R02539, EC 6.2.1.30). Catalysed by phenylacetate-CoA ligase: KDC96_11200.
2) Phenylacetyl-CoA <=> 2-(1,2-Epoxy-1,2-dihydrophenyl)acetyl-CoA. Reaction R09838. No gene is listed for this step.
3) 2-(1,2-Epoxy-1,2-dihydrophenyl)acetyl-CoA <=> 2-Oxepin-2(3H)-ylideneacetyl-CoA (R09837, EC 5.3.3.18). Catalysed by 2-(1,2-epoxy-1,2-dihydrophenyl)acetyl-CoA isomerase: KDC96_06155.
4) 2-Oxepin-2(3H)-ylideneacetyl-CoA <=> 3-Oxo-5,6-dehydrosuberyl-CoA semialdehyde. Reaction R09836. No gene is listed for this step.
5) 3-Oxo-5,6-dehydrosuberyl-CoA semialdehyde <=> 3-Oxo-5,6-dehydrosuberyl-CoA. Reaction R09820. No gene is listed for this step.
6) 3-Oxo-5,6-dehydrosuberyl-CoA <=> 5-Carboxy-2-pentenoyl-CoA. 3-Oxo-5,6-dehydrosuberyl-CoA + CoA <=> 5-Carboxy-2-pentenoyl-CoA + Acetyl-CoA (R09839, EC 2.3.1.223). Catalysed by 2-(1,2-epoxy-1,2-dihydrophenyl)acetyl-CoA isomerase: KDC96_06155.
7) 5-Carboxy-2-pentenoyl-CoA <=> (3S)-3-Hydroxyadipyl-CoA. 5-Carboxy-2-pentenoyl-CoA + H2O <=> (3S)-3-Hydroxyadipyl-CoA (R06942, EC 4.2.1.17). Catalysed by enoyl-CoA hydratase: KDC96_16235.
8) (3S)-3-Hydroxyadipyl-CoA <=> 3-Oxoadipyl-CoA. (3S)-3-Hydroxyadipyl-CoA + NAD+ <=> 3-Oxoadipyl-CoA + NADH + H+ (R06941, EC 1.1.1.157). Catalysed by 3-hydroxybutyryl-CoA dehydrogenase: KDC96_14365.
9) 3-Oxoadipyl-CoA <=> Succinyl-CoA. Succinyl-CoA + Acetyl-CoA <=> CoA + 3-Oxoadipyl-CoA (R00829, EC 2.3.1.16). Catalysed by acetyl-CoA acyltransferase: KDC96_09150, KDC96_12030.

Reaction sequence 57 (genes listed for only part of it):
1) L-Tryptophan <=> L-Formylkynurenine. L-Tryptophan + Oxygen <=> L-Formylkynurenine (R00678, EC 1.13.11.11, 1.13.11.52). Catalysed by tryptophan 2,3-dioxygenase: KDC96_14325; indoleamine 2,3-dioxygenase: KDC96_04900.
2) L-Formylkynurenine <=> L-Kynurenine. L-Formylkynurenine + H2O <=> Formate + L-Kynurenine (R01959, EC 3.5.1.9). Catalysed by arylformamidase: kynB (KDC96_14330).
3) L-Kynurenine <=> 3-Hydroxy-L-kynurenine. Reaction R01960. No gene is listed for this step.
4) 3-Hydroxy-L-kynurenine <=> 3-Hydroxyanthranilate. 3-Hydroxy-L-kynurenine + H2O <=> 3-Hydroxyanthranilate + L-Alanine (R02668, EC 3.7.1.3). Catalysed by kynureninase: kynU (KDC96_14335).
5) 3-Hydroxyanthranilate <=> 2-Amino-3-carboxymuconate semialdehyde. Reaction R02665. No gene is listed for this step.
6) 2-Amino-3-carboxymuconate semialdehyde <=> Quinolinate. Quinolinate + H2O <=> 2-Amino-3-carboxymuconate semialdehyde (R04293). Non-enzymatic.
7) Quinolinate <=> Nicotinate D-ribonucleotide. Reaction R03348 (nadC), as in step 3 of reaction sequence 17.
8) Nicotinate D-ribonucleotide <=> Deamino-NAD+. Reaction R03005 (KDC96_13190, KDC96_13950), as in step 4 of reaction sequence 17.
9) Deamino-NAD+ <=> NAD+. Reaction R00257 (KDC96_02655), as in step 5 of reaction sequence 17.

Reaction sequence 58 (genes listed for only part of it):
1) GTP <=> Formamidopyrimidine nucleoside triphosphate. Reaction R00428 (folE), as in step 1 of reaction sequence 2.
2) Formamidopyrimidine nucleoside triphosphate <=> 2,5-Diaminopyrimidine nucleoside triphosphate. Reaction R05046 (folE), as in step 2 of reaction sequence 2.
3) 2,5-Diaminopyrimidine nucleoside triphosphate <=> 2,5-Diamino-6-(5'-triphosphoryl-3',4'-trihydroxy-2'-oxopentyl)-amino-4-oxopyrimidine. Reaction R05048 (folE), as in step 3 of reaction sequence 2.
4) 2,5-Diamino-6-(5'-triphosphoryl-3',4'-trihydroxy-2'-oxopentyl)-amino-4-oxopyrimidine <=> 7,8-Dihydroneopterin 3'-triphosphate. Reaction R04639 (folE), as in step 4 of reaction sequence 2.
5) 7,8-Dihydroneopterin 3'-triphosphate <=> 6-Carboxy-5,6,7,8-tetrahydropterin. Reaction R09959. No gene is listed for this step.
6) 6-Carboxy-5,6,7,8-tetrahydropterin <=> 7-Carboxy-7-carbaguanine. 6-Carboxy-5,6,7,8-tetrahydropterin <=> 7-Carboxy-7-carbaguanine + Ammonia (R10002, EC 4.3.99.3). Catalysed by 7-carboxy-7-deazaguanine synthase: KDC96_09335.
7) 7-Carboxy-7-carbaguanine <=> 7-Cyano-7-carbaguanine. 2 ATP + Ammonia + 7-Carboxy-7-carbaguanine <=> 2 AMP + 2 Diphosphate + 7-Cyano-7-carbaguanine (R09978, EC 6.3.4.20). Catalysed by 7-cyano-7-deazaguanine synthase: queC (KDC96_14195).
8) 7-Cyano-7-carbaguanine <=> 7-Aminomethyl-7-carbaguanine. Reaction R07605. No gene is listed for this step.

Reaction sequence 59 (genes listed for only part of it):
1) Sulfur-carrier protein <=> Adenylyl-[sulfur-carrier protein]. Reaction R07459. No gene is listed for this step.
2) Adenylyl-[sulfur-carrier protein] <=> Thiocarboxy-[sulfur-carrier protein]. Reaction R07461. No gene is listed for this step.
3) New starting compound: L-Tyrosine <=> Iminoglycine. Reaction R10246. No gene is listed for this step.
4) 1-Deoxy-D-xylulose 5-phosphate + Iminoglycine + Thiocarboxy-[sulfur-carrier protein] <=> 2-[(2R,5Z)-2-Carboxy-4-methylthiazol-5(2H)-ylidene]ethyl phosphate. 1-Deoxy-D-xylulose 5-phosphate + Iminoglycine + Thiocarboxy-[sulfur-carrier protein] <=> 2-[(2R,5Z)-2-Carboxy-4-methylthiazol-5(2H)-ylidene]ethyl phosphate + Sulfur-carrier protein + 2 H2O (R10247, EC 2.8.1.10). Catalysed by thiazole synthase: KDC96_12800.
5) 2-[(2R,5Z)-2-Carboxy-4-methylthiazol-5(2H)-ylidene]ethyl phosphate <=> 2-(2-Carboxy-4-methylthiazol-5-yl)ethyl phosphate. Reaction R09977. No gene is listed for this step.
6) New starting compound: Aminoimidazole ribotide <=> 4-Amino-2-methyl-5-(phosphooxymethyl)pyrimidine. Aminoimidazole ribotide + S-Adenosyl-L-methionine <=> 4-Amino-2-methyl-5-(phosphooxymethyl)pyrimidine + 5'-Deoxyadenosine + L-Methionine + Formate + CO (R03472, EC 4.1.99.17). Catalysed by phosphomethylpyrimidine synthase: thiC (KDC96_00145).
7) 4-Amino-2-methyl-5-(phosphooxymethyl)pyrimidine <=> 4-Amino-5-hydroxymethyl-2-methylpyrimidine diphosphate. ATP + 4-Amino-2-methyl-5-(phosphooxymethyl)pyrimidine <=> ADP + 4-Amino-5-hydroxymethyl-2-methylpyrimidine diphosphate (R04509, EC 2.7.4.7). Catalysed by hydroxymethylpyrimidine/phosphomethylpyrimidine kinase: thiD (KDC96_15860).
8) 4-Amino-5-hydroxymethyl-2-methylpyrimidine diphosphate + 2-(2-Carboxy-4-methylthiazol-5-yl)ethyl phosphate <=> Thiamin monophosphate. 4-Amino-5-hydroxymethyl-2-methylpyrimidine diphosphate + 2-(2-Carboxy-4-methylthiazol-5-yl)ethyl phosphate <=> Thiamin monophosphate + Diphosphate + CO2 (R10712, EC 2.5.1.3). Catalysed by thiamine-phosphate pyrophosphorylase: KDC96_11805.
9) Thiamin monophosphate <=> Thiamin diphosphate. ATP + Thiamin monophosphate <=> ADP + Thiamin diphosphate (R00617, EC 2.7.4.16). Catalysed by thiamine-monophosphate kinase: thiL (KDC96_08040).

Reaction sequence 60 (genes listed for only part of it):
1) D-Erythrose 4-phosphate <=> 4-Phospho-D-erythronate. Reaction R01825. No gene is listed for this step.
2) 4-Phospho-D-erythronate <=> 2-Oxo-3-hydroxy-4-phosphobutanoate. Reaction R04210. No gene is listed for this step.
3) 2-Oxo-3-hydroxy-4-phosphobutanoate <=> O-Phospho-4-hydroxy-L-threonine. O-Phospho-4-hydroxy-L-threonine + 2-Oxoglutarate <=> 2-Oxo-3-hydroxy-4-phosphobutanoate + L-Glutamate (R05085, EC 2.6.1.52). Catalysed by phosphoserine aminotransferase: KDC96_08620.
4) O-Phospho-4-hydroxy-L-threonine <=> 2-Amino-3-oxo-4-phosphonooxybutyrate. O-Phospho-4-hydroxy-L-threonine + NAD+ <=> 2-Amino-3-oxo-4-phosphonooxybutyrate + NADH + H+ (R05681, EC 1.1.1.262). Catalysed by 4-hydroxythreonine-4-phosphate dehydrogenase: pdxA (KDC96_02120).
5) 2-Amino-3-oxo-4-phosphonooxybutyrate <=> 3-Amino-2-oxopropyl phosphate. 2-Amino-3-oxo-4-phosphonooxybutyrate <=> 3-Amino-2-oxopropyl phosphate + CO2 (R07406, EC 1.1.1.262). Catalysed by 4-hydroxythreonine-4-phosphate dehydrogenase: pdxA.
6) 3-Amino-2-oxopropyl phosphate <=> Pyridoxine phosphate. 3-Amino-2-oxopropyl phosphate + 1-Deoxy-D-xylulose 5-phosphate <=> Pyridoxine phosphate + Orthophosphate + 2 H2O (R05838, EC 2.6.99.2). Catalysed by pyridoxine 5-phosphate synthase: KDC96_07905.
7) Pyridoxine phosphate <=> Pyridoxal phosphate. Pyridoxine phosphate + Oxygen <=> Hydrogen peroxide + Pyridoxal phosphate (R00278, EC 1.4.3.5). Catalysed by pyridoxamine 5'-phosphate oxidase: pdxH (KDC96_06845), KDC96_07615, pdxH (KDC96_13455).

Reaction sequence 61:
1) UDP <=> dUDP. Reaction R02018 (KDC96_11575, KDC96_11550), as in step 7 of reaction sequence 7.
2) dUDP <=> dUTP. Reaction R02331 (ndk), as in step 8 of reaction sequence 7.
3) dUTP <=> dUMP. dUTP + H2O <=> dUMP + Diphosphate (R02100, EC 3.6.1.23). Catalysed by dUTP diphosphatase: dut (KDC96_15540).
4) dUMP <=> dTMP. dUMP + 5,10-Methylenetetrahydrofolate <=> Dihydrofolate + dTMP (R02101, EC 2.1.1.45). Catalysed by thymidylate synthase: thyA (KDC96_05875).

Name of this pathway: Metabolic pathways - Erythrobacter sp. JK5
KEGG pathway eryt01100
